Model Exported from COBRA Toolbox (hongzhonglu/yeast_GEM_multi_omics_analysis), a genome-scale metabolic model of Saccharomyces cerevisiae S288C: subsystems with one or two reactions

Biotin metabolism
1. 8-amino-7-oxononanoate synthase
   H+ + L-alanine + pimeloyl-CoA -> 8-amino-7-oxononanoate + CO2 + CoA  (cytoplasm)
   Note: model.S(601,77) curated (PR #222)
2. biotin synthase
   dethiobiotin + polysulphur <-> biotin + 2 H+  (cytoplasm)
   Genes: BIO2 [YGR286C]

Cellular response to anaerobic conditions
1. soluble fumarate reductase
   FADH2 + fumarate <-> FAD + H+ + succinate  (cytoplasm)
   Genes: FRD1 [YEL047C]
   Note: model.S(601,351) curated (PR #222)
2. fumarate reductase (FMN)
   FMNH2 + fumarate <-> FMN + H+ + succinate  (cytoplasm)
   Genes: FRD1 [YEL047C]
   Note: MetaNetX ID curated (PR #220) | alternative MetaNetX ID MNXR99636 (PR #220) | model.S(601,767) curated (PR #222)

Propanoate metabolism
1. methylglyoxal synthase
   dihydroxyacetone phosphate -> methylglyoxal + phosphate  (cytoplasm)

Superoxide metabolism
1. superoxide:superoxide oxidoreductase
   2 H+ + 2 superoxide -> hydrogen peroxide + oxygen  (cytoplasm)
   Genes: SOD2 [YHR008C]
   Note: added after new annotation (PR #142) | rxnDirection curated (PR #227)
2. superoxide:superoxide oxidoreductase
   2 H+ + 2 superoxide -> hydrogen peroxide + oxygen  (cytoplasm)
   Genes: SOD1 [YJR104C]
   Note: added after new annotation (PR #142) | rxnDirection curated (PR #227)

Transport [m, v]
1. Zinc transporter YKE4
   Zn(2+) (s_4026) <-> Zn(2+) (s_4027)  (cytoplasm)
   Genes: ZRC1 [YMR243C] or COT1 [YOR316C]
   Note: added after new annotation (PR #142)

DNA repair
1. 8-oxo-dGTP diphosphohydrolase
   H2O + 8-oxo-dGTP -> diphosphate + H+ + 8-oxo-dGMP  (cytoplasm)
   Genes: PCD1 [YLR151C]
   Note: added after new annotation (PR #142) | model.S(608,3642) curated (PR #222) | rxnDirection curated (PR #227)

Taurine and hypotaurine metabolism
1. alkaline phosphatase
   H2O + cysteamine S-phosphate -> phosphate + cysteamine  (cytoplasm)
2. Cysteamine:oxygen oxidoreductase
   oxygen + cysteamine -> H+ + hypotaurine  (cytoplasm)